One subsystem of 2702.148 (emmamglass/bacterialvaginosis_interactions), a genome-scale metabolic model of Gardnerella vaginalis: 15 reactions and 20 genes.
The model file names no subsystems; reactions are grouped by the subsystem or pathway that their identifiers have in BiGG, VMH, KEGG or MetaCyc, so a group may be only a fragment of its pathway.
Identifiers like dsd:GD606_04755 are KEGG genes, often of other species, which seem to stand in for this genome's matching genes.

reaction | equation | compartment | EC | gene rule | PMID
3-PGK | 3-Phosphoglycerate + ATP ⇌ 1,3-Bisphospho-D-glycerate + ADP | cytosol | 2.7.2.3 | dsd:GD606_04755 or gva:HMPREF0424_0908 | -
3-phosphoglyceraldehyde dehydrogenase | NAD + Phosphate + Glyceraldehyde3-phosphate ⇌ NADH + H+ + 1,3-Bisphospho-D-glycerate | cytosol | 1.2.1.12, 1.2.1.59 | gva:HMPREF0424_0471 | -
Alpha-D-Glucose-1-Phosphate Phosphohydrolase | H2O + Glucose-1-phosphate → ALPHA-D-GLUCOSE + Phosphate | cytosol | 3.1.3.10 | gvh:HMPREF9231_1023 | -
2-Phospho-D-glycerate 2,3-phosphomutase | 3-Phosphoglycerate ⇌ 2-Phospho-D-glycerate | cytosol | 5.4.2.1, 5.4.2.11, 5.4.2.12 | bths:CNY62_11350 or bcho:BcFMB_06125 or mib:UY43_C0001G0586 or gvg:HMPREF0421_20538 | -
14-3-2-protein | 2-Phospho-D-glycerate ⇌ H2O + Phosphoenolpyruvate | cytosol | 4.2.1.11 | gva:HMPREF0424_0662 | -
ATP:pyruvate 2-O-phosphotransferase | ADP + Phosphoenolpyruvate + H+ ⇌ ATP + Pyruvate | cytosol | 2.7.1.40 | gva:HMPREF0424_0607 | -
pyruvate dehydrogenase E1 component alpha subunit | Pyruvate + TPP + H+ → CO2 + 2-Hydroxyethyl-ThPP | cytosol | 1.2.4.1, 2.2.1.6, 4.1.1.1 | gva:HMPREF0424_1043 | -
(S)-Lactate:NAD+ oxidoreductase | L-Lactate + NAD ⇌ NADH + Pyruvate + H+ | cytosol | 1.1.1.27 | gva:HMPREF0424_0663 | -
Phosphoglucomutase | Glucose-1-phosphate ⇌ D-glucose-6-phosphate | cytosol | 5.4.2.2, 5.4.2.5 | gvg:HMPREF0421_20388 or sll:SLITO_v1c08020 | -
Glucose-6-Phosphate Isomerase | D-glucose-6-phosphate ⇌ beta-D-Glucose 6-phosphate | cytosol | 5.1.3.15, 5.3.1.9 | gva:HMPREF0424_0343 or sniv:SFSGTM_15350 | -
Glucose-6-Phosphate Isomerase | beta-D-Glucose 6-phosphate ⇌ D-fructose-6-phosphate | cytosol | 5.3.1.9 | gva:HMPREF0424_0343 or sniv:SFSGTM_15350 | -
RXN-6182 | 6-O-phosphonato-alpha-D-glucopyranose ⇌ 6-O-phosphonato-beta-D-fructofuranose | cytosol | 5.3.1.9 | gva:HMPREF0424_0343 or sniv:SFSGTM_15350 | -
1,6-Diphosphofructose aldolase | 1,6-di-O-phosphonato-beta-D-fructofuranose ⇌ Glycerone-phosphate + Glyceraldehyde3-phosphate | cytosol | 4.1.2.13 | gva:HMPREF0424_0114 | -
Triosephosphate Isomerase | Glyceraldehyde3-phosphate ⇌ Glycerone-phosphate | cytosol | 5.3.1.1 | gva:HMPREF0424_0907 or tgy:X802_05030 | -
ALCOHOL-DEHYDROG-RXN | Ethanol + NAD ⇌ NADH + H+ + Acetaldehyde | cytosol | 1.1.1.1, 1.1.1.71 | gva:HMPREF0424_0254 | -

Genes: dsd:GD606_04755, gva:HMPREF0424_0908, gvh:HMPREF9231_1023, gva:HMPREF0424_1043, bths:CNY62_11350, bcho:BcFMB_06125, mib:UY43_C0001G0586, gvg:HMPREF0421_20538, gvg:HMPREF0421_20388, sll:SLITO_v1c08020, gva:HMPREF0424_0343, sniv:SFSGTM_15350, gva:HMPREF0424_0114, gva:HMPREF0424_0471, gva:HMPREF0424_0254, gva:HMPREF0424_0663, gva:HMPREF0424_0907, tgy:X802_05030, gva:HMPREF0424_0662, gva:HMPREF0424_0607

Subsystem: Glycolysis / Gluconeogenesis